Arachidonic acid metabolism in Helicobacter winghamensis (metagenomic species pangenome msp_0936c)
Subsystem of Gut microbiome atlas model msp_0936c, a genome-scale metabolic model of Helicobacter winghamensis (metagenomic species pangenome msp_0936c). It holds 10 reactions.
The model file names no subsystems; reactions are grouped by the subsystem or pathway that their identifiers have in BiGG, VMH, KEGG or MetaCyc, so a group may be only a fragment of its pathway.

1. rxn04848, EC 1.14.14.1
   15(S)-HPETE -> 15H-11,12-EETA  (cytosol)

2. rxn04850, EC 1.14.14.1
   H2O + 15H-11,12-EETA -> 11,12,15-THETA  (cytosol)

3. rxn04849, EC 1.14.14.1
   15(S)-HPETE -> 11H-14,15-EETA  (cytosol)

4. rxn04851, EC 1.14.14.1
   H2O + 11H-14,15-EETA -> 11,14,15-THETA  (cytosol)

5. rxn04852, EC 1.14.14.1
   NADPH + O2 + H+ + Arachidonate -> H2O + NADP + 19(S)-HETE  (cytosol)

6. rxn04854, EC 1.14.14.1
   NADPH + O2 + H+ + Arachidonate -> H2O + NADP + 14,15-EET  (cytosol)

7. rxn04856, EC 1.14.14.1
   NADPH + O2 + H+ + Arachidonate -> H2O + NADP + 11,12-EET  (cytosol)

8. rxn04857, EC 1.14.14.1
   NADPH + O2 + H+ + Arachidonate -> H2O + NADP + 8,9-EET  (cytosol)

9. rxn04858, EC 1.14.14.1
   NADPH + O2 + H+ + Arachidonate -> H2O + NADP + 5,6-EET  (cytosol)

10. rxn04860, EC 1.14.14.1
   NADPH + O2 + H+ + Arachidonate -> H2O + NADP + 16(R)-HETE  (cytosol)